# Cardiolipin Biosynthesis CL(i-12:0/a-17:0/a-25:0/i-13:0) (SMP0050188, PW051096)

Organism: Homo sapiens
Category: Disease

## Summary
Cardiolipin (CL) is an important component of the inner mitochondrial membrane where it constitutes about 20% of the total lipid composition. It is essential for the optimal function of numerous enzymes that are involved in mitochondrial energy metabolism. (Wikipedia) Cardiolipin biosynthesis occurs mainly in the mitochondria, but there also exists an alternative synthesis route for CDP-diacylglycerol that takes place in the endoplasmic reticulum. This second route may supplement this pathway. All membrane-localized enzymes are coloured dark green in the image. First, dihydroxyacetone phosphate (or glycerone phosphate) from glycolysis is used by the cytosolic enzyme glycerol-3-phosphate dehydrogenase [NAD(+)] to synthesize sn-glycerol 3-phosphate. Second, the mitochondrial outer membrane enzyme glycerol-3-phosphate acyltransferase esterifies an acyl-group to the sn-1 position of sn-glycerol 3-phosphate to form 1-acyl-sn-glycerol 3-phosphate (lysophosphatidic acid or LPA). Third, the enzyme 1-acyl-sn-glycerol-3-phosphate acyltransferase converts LPA into phosphatidic acid (PA or 1,2-diacyl-sn-glycerol 3-phosphate) by esterifying an acyl-group to the sn-2 position of the glycerol backbone. PA is then transferred to the inner mitochondrial membrane to continue cardiolipin synthesis. Fourth, magnesium-dependent phosphatidate cytidylyltransferase catalyzes the conversion of PA into CDP-diacylglycerol. Fifth, CDP-diacylglycerol--glycerol-3-phosphate 3-phosphatidyltransferase synthesizes phosphatidylglycerophosphate (PGP). Sixth, phosphatidylglycerophosphatase and protein-tyrosine phosphatase dephosphorylates PGP to form phosphatidylglycerol (PG). Last, cardiolipin synthase catalyzes the synthesis of cardiolipin by transferring a phosphatidyl group from a second CDP-diacylglycerol to PG. It requires a divalent metal cation cofactor. Newly synthesized cardiolipins undergo remodeling, a process carried out by the enzyme tafazzin. A mutated tafazzin gene disrupts this post-synthetic remodeling and causes Barth syndrome (BTHS), an X-linked human disease (PMID: 16973164). BTHS patients seem to lack acyl specificity and consequently, many potential cardiolipin species can exist (PMID: 16226238).

## Reactions and transport
1. NADH + Dihydroxyacetone phosphate + Hydrogen Ion => NAD + Glycerol 3-phosphate; enzyme: Glycerol-3-phosphate dehydrogenase [NAD(+)], cytoplasmic (GPD1)
2. Isododecanoyl-CoA + Glycerol 3-phosphate => Coenzyme A + LPA(i-12:0/0:0); enzyme: Glycerol-3-phosphate acyltransferase 1, mitochondrial (GPAM)
3. LPA(i-12:0/0:0) + Anteisoheptadecanoyl-CoA => Coenzyme A + PA(i-12:0/a-17:0); enzyme: 1-acyl-sn-glycerol-3-phosphate acyltransferase epsilon (AGPAT5)
4. Cytidine triphosphate + PA(i-12:0/a-17:0) => CDP-DG(i-12:0/a-17:0) + Pyrophosphate; enzyme: Phosphatidate cytidylyltransferase 2 (CDS2); EC 2.7.7.41
5. CDP-DG(i-12:0/a-17:0) + Glycerol 3-phosphate => Cytidine monophosphate + PGP(i-12:0/a-17:0); enzyme: CDP-diacylglycerol--glycerol-3-phosphate 3-phosphatidyltransferase, mitochondrial (PGS1); EC 2.7.8.5
6. Water + PGP(i-12:0/a-17:0) => Phosphate + PG(i-12:0/a-17:0); enzyme: Phosphatidylglycerophosphatase and protein-tyrosine phosphatase 1 (PTPMT1)
7. CDP-DG(a-25:0/i-13:0) + PG(i-12:0/a-17:0) => Cytidine monophosphate + CL(i-12:0/a-17:0/a-25:0/i-13:0); enzyme: Cardiolipin synthase (CRLS1)

## Linked pathways
Glycolysis via Dihydroxyacetone phosphate

## Proteins
Phosphatidate cytidylyltransferase 2 (CDS2, O95674); Cardiolipin synthase (CRLS1, Q9UJA2); CDP-diacylglycerol--glycerol-3-phosphate 3-phosphatidyltransferase, mitochondrial (PGS1, Q32NB8); Glycerol-3-phosphate acyltransferase 1, mitochondrial (GPAM, Q9HCL2); Glycerol-3-phosphate dehydrogenase [NAD(+)], cytoplasmic (GPD1, P21695); Phosphatidylglycerophosphatase and protein-tyrosine phosphatase 1 (PTPMT1, Q8WUK0); 1-acyl-sn-glycerol-3-phosphate acyltransferase epsilon (AGPAT5, Q9NUQ2)

## Metabolites
Anteisoheptadecanoyl-CoA; CDP-DG(a-25:0/i-13:0); CDP-DG(i-12:0/a-17:0); CL(i-12:0/a-17:0/a-25:0/i-13:0); Coenzyme A; Cytidine monophosphate; Cytidine triphosphate; Dihydroxyacetone phosphate; Glycerol 3-phosphate; Hydrogen Ion; Isododecanoyl-CoA; LPA(i-12:0/0:0); NAD; NADH; PA(i-12:0/a-17:0); PG(i-12:0/a-17:0); PGP(i-12:0/a-17:0); Phosphate; Pyrophosphate; Water

## References
PMID 16678169, PMID 21173190, PMID 22409430, PMID 18238778, PMID 16460752, PMID 24549054, PMID 7772607, PMID 14702039, PMID 17974005